One subsystem of Stanieria-Cyanosphaera (paromita98/RECONSTRUCTION-OF-GENOME-SCALE-METABOLIC-MODEL), a genome-scale metabolic model of Stanieria cyanosphaera: 19 reactions.

1. Succinyl-CoA:acetyl-CoA C-acyltransferase, EC 2.3.1.9, 2.3.1.16
   CoA + 3-Oxoadipyl-CoA -> Acetyl-CoA + Succinyl-CoA  (cytosol)

2. acetyl-CoA:propanoyl-CoA 2-C-acetyltransferase, EC 2.3.1.9, 2.3.1.16
   Acetyl-CoA + Propionyl-CoA <-> CoA + 2-Methylacetoacetyl-CoA  (cytosol)

3. butanoyl-CoA:acetyl-CoA C-butanoyltransferase, EC 2.3.1.9, 2.3.1.16
   Acetyl-CoA + Butyryl-CoA <-> CoA + 3-Oxohexanoyl-CoA  (cytosol)

4. Octanoyl-CoA:acetyl-CoA C-acyltransferase, EC 2.3.1.9, 2.3.1.16
   Acetyl-CoA + Octanoyl-CoA <-> CoA + 3-Oxodecanoyl-CoA  (cytosol)

5. myristoyl-CoA:acetylCoA C-myristoyltransferase, EC 2.3.1.9, 2.3.1.16
   Acetyl-CoA + Myristoyl-CoA <-> CoA + 3-Oxopalmitoyl-CoA  (cytosol)

6. Decanoyl-CoA:acetyl-CoA C-acyltransferase, EC 2.3.1.9, 2.3.1.16
   Acetyl-CoA + Decanoyl-CoA <-> CoA + 3-Oxododecanoyl-CoA  (cytosol)

7. Hexanoyl-CoA:acetyl-CoA C-acyltransferase, EC 2.3.1.9, 2.3.1.16
   Acetyl-CoA + Hexanoyl-CoA <-> CoA + 3-Oxooctanoyl-CoA  (cytosol)

8. rxn03796, EC 2.3.1.9, 2.3.1.16
   CoA + Benzoyl acetyl-CoA <-> H+ + Acetyl-CoA + Benzoyl-CoA  (cytosol)

9. Acyl-CoA:acetyl-CoA C-acyltransferase, EC 2.3.1.9, 2.3.1.16
   Acetyl-CoA + Acyl-CoA <-> CoA + 3-Oxoacyl-CoA  (cytosol)

10. Lauroyl-CoA:acetyl-CoA C-acyltransferase, EC 2.3.1.9, 2.3.1.16
   Acetyl-CoA + Lauroyl-CoA <-> CoA + 3-Oxotetradecanoyl-CoA  (cytosol)

11. rxn07681, EC 2.3.1.9, 2.3.1.16
   Acetyl-CoA + OPC6-CoA <-> CoA + 3-Oxo-OPC8-CoA  (cytosol)

12. rxn07685, EC 2.3.1.9, 2.3.1.16
   Acetyl-CoA + OPC4-CoA <-> CoA + 3-Oxo-OPC6-CoA  (cytosol)

13. rxn07689, EC 2.3.1.9, 2.3.1.16
   Acetyl-CoA + (+)-7-Isojasmonic acid CoA <-> CoA + 3-Oxo-OPC4-CoA  (cytosol)

14. rxn07727, EC 2.3.1.9, 2.3.1.16
   Acetyl-CoA + (4Z,7Z,10Z,13Z,16Z,19Z)-Docosahexaenoyl-CoA <-> CoA + (6Z,9Z,12Z,15Z,18Z,21Z)-3-Oxotetracosahexa-6,9,12,15,18,21-enoyl-CoA  (cytosol)

15. rxn07743, EC 2.3.1.9, 2.3.1.16
   Acetyl-CoA + (4Z,7Z,10Z,13Z,16Z)-Docosapentaenoyl-CoA <-> CoA + (6Z,9Z,12Z,15Z,18Z)-3-Oxotetracosapenta-6,9,12,15,18-enoyl-CoA  (cytosol)

16. 7-methyl-3-oxo-6-octenoyl-CoA:acetyl-CoA C-acyltransferase, EC 2.3.1.9, 2.3.1.16
   CoA + 7-Methyl-3-oxo-6-octenoyl-CoA <-> Acetyl-CoA + 5-Methylhex-4-enoyl-CoA  (cytosol)

17. 3-methylcrotonyl-CoA:acetyl-CoA C-acyltransferase, EC 2.3.1.9, 2.3.1.16
   CoA + 5-Methyl-3-oxo-4-hexenoyl-CoA <-> H+ + Acetyl-CoA + Dimethylacryloyl-CoA  (cytosol)

18. acetyl-CoA C-acyltransferase, putative / 3-ketoacyl-CoA thiolase, putative, EC 2.3.1.9, 2.3.1.16
   CoA + 3alpha,7alpha-Dihydroxy-5beta-24-oxocholestanoyl-CoA -> Propionyl-CoA + Chenodeoxyglycocholoyl-CoA  (cytosol)

19. 3-ketoacyl-CoA thiolase, EC 2.3.1.9, 2.3.1.16
   CoA + 3-Oxostearoyl-CoA -> H+ + Acetyl-CoA + Palmitoyl-CoA  (cytosol)

Subsystem: sitosterol degradation to androstenedione